One subsystem of AGORA2 Roseburia inulinivorans DSM 16841, a genome-scale metabolic model of Roseburia inulinivorans DSM 16841, version 2.01: 10 reactions and 3 genes.

1. Inulin degradation by beta-2->1-fructanase
   29 H2O + Chicory inulin → 29 D-Fructose + D-glucose  (cytosol)

2. Beta-2-1 fructan degradation, extracellular, EC 3.2.1.65
   2 H2O + Kestose (2 fru, 1 glc inulin-type fructo-oligosaccharide) → 2 D-Fructose + D-glucose  (extracellular space)

3. Beta-2-1 fructan degradation, extracellular, EC 3.2.1.65
   4 H2O + Kestopentaose (4 fru, 1 glc inulin-type fructo-oligosaccharide) → 4 D-Fructose + D-glucose  (extracellular space)

4. Beta-2-1 fructan degradation, extracellular, EC 3.2.1.65
   3 H2O + Kestotetraose (3 fru, 1 glc inulin-type fructo-oligosaccharide) → 3 D-Fructose + D-glucose  (extracellular space)

5. a-galactosidase (stachyose), EC 3.2.1.22
   H2O + Stachyose ⇌ D-Galactose + Raffinose  (cytosol)
   Genes: 622312.4.peg.1102 or 622312.4.peg.1973
   MetaNetX MNXR35877

6. Raffinose galactohydrolase, EC 3.2.1.22
   H2O + Raffinose → D-Galactose + Sucrose  (cytosol)
   Genes: 622312.4.peg.1102 or 622312.4.peg.1973
   MetaNetX MNXR32322

7. sucrose hydrolyzing enzyme, EC 3.2.1.26
   H2O + Sucrose → D-Fructose + D-glucose  (cytosol)
   MetaNetX MNXR93687

8. raffinose hydrolyzing enzyme, EC 3.2.1.26
   H2O + Raffinose → D-Fructose + Melibiose  (cytosol)
   Genes: 622312.4.peg.3417
   MetaNetX MNXR84097

9. a-galactosidase (melibiose), EC 3.2.1.22
   H2O + Melibiose → D-Galactose + D-glucose  (cytosol)
   Genes: 622312.4.peg.1102 or 622312.4.peg.1973
   MetaNetX MNXR93706

10. Xylotetraose degradation
   4 H2O + Xylooligosaccharide, xylotetraose → 4 aldehydo-D-xylose  (cytosol)

Subsystem: Plant polysaccharide degradation